L-lysine biosynthesis II in an organism or community that the file does not name
Subsystem of DF (cumbof/muODE), a genome-scale metabolic model of an organism or community that the file does not name. It holds 8 reactions and 8 genes.

reaction | equation | compartment | EC | gene rule | PMID
ATP:L-aspartate 4-phosphotransferase | ATP + L-Aspartate <-> ADP + 4-Phospho-L-aspartate | cytosol | 2.7.2.4 | CP102279_1_1436 or CP102279_1_1794 | -
L-Aspartate-4-semialdehyde:NADP+ oxidoreductase (phosphorylating) | Phosphate + NADP + L-Aspartate4-semialdehyde <-> H+ + NADPH + 4-Phospho-L-aspartate | cytosol | 1.2.1.11 | CP102279_1_1359 | -
L-Aspartate-4-semialdehyde hydro-lyase (adding pyruvate and cyclizing) | Pyruvate + L-Aspartate4-semialdehyde -> H2O + H+ + (2S,4S)-4-Hydroxy-2,3,4,5-tetrahydrodipicolinate | cytosol | 4.3.3.7 | CP102279_1_1802 | -
2,3,4,5-Tetrahydrodipicolinate:NAD+ oxidoreductase | H+ + NADH + (2S,4S)-4-Hydroxy-2,3,4,5-tetrahydrodipicolinate -> H2O + NAD + tetrahydrodipicolinate | cytosol | 1.17.1.8 | CP102279_1_1801 | -
2,3,4,5-Tetrahydrodipicolinate:NADP+ oxidoreductase | H+ + NADPH + (2S,4S)-4-Hydroxy-2,3,4,5-tetrahydrodipicolinate -> H2O + NADP + tetrahydrodipicolinate | cytosol | 1.17.1.8 | CP102279_1_1801 | -
N6-Acetyl-LL-2,6-diaminoheptanedioate amidohydrolase | H2O + N-acetyl-LL-2,6-diaminopimelate -> Acetate + LL-2,6-Diaminopimelate | cytosol | 3.5.1.47 | CP102279_1_2164 | -
LL-2,6-Diaminoheptanedioate 2-epimerase | LL-2,6-Diaminopimelate <-> meso-2,6-Diaminopimelate | cytosol | 5.1.1.7 | CP102279_1_2229 or CP102279_1_773 | -
meso-2,6-diaminoheptanedioate carboxy-lyase (L-lysine-forming) | H+ + meso-2,6-Diaminopimelate -> CO2 + L-Lysine | cytosol | 4.1.1.20 | - | -

Genes: CP102279_1_1436, CP102279_1_1794, CP102279_1_1359, CP102279_1_1802, CP102279_1_2164, CP102279_1_2229, CP102279_1_773, CP102279_1_1801